AGORA2 Acinetobacter baumannii ATCC 19606: Sulfur metabolism
Organism: Acinetobacter baumannii ATCC 19606
8 reactions and 10 genes.

1. Adenosine phosphosulfate reductase (Menaquinol), EC 1.8.4.8
   Menaquinol 8 + Phosphoadenosine phosphosulfate => 2 H+ + Menaquinone 8 + adenosine 3,5-bismonophosphate(4-) + Sulfite  (cytosol)
   Genes: 575584.3.2787_12.peg

2. AMP,sulfite:(FAD) oxidoreductase, EC 1.8.99.2
   AMP + FAD + 2 H+ + Sulfite <=> 5-adenylyl sulfate(2-) + FADH2  (cytosol)
   Genes: DJ41_RS18865 and DJ41_RS18870
   MetaNetX MNXR85785

3. sulfite reductase (NADPH2), EC 1.8.1.2
   5 H+ + 3 NADPH + Sulfite => 3 H2O + Hydrogen sulfide + 3 NADP+  (cytosol)
   Genes: 575584.3.2717_14.peg

4. Sulfate adenyltransferase, EC 2.7.7.4
   ATP + GTP + H2O + sulfate => 5-adenylyl sulfate(2-) + GDP + phosphate + Diphosphate  (cytosol)
   Genes: DJ41_RS05640 and DJ41_RS05635
   MetaNetX MNXR69878

5. Taurine dioxygenase, EC 1.14.11.17
   2-Oxoglutarate + O2 + Taurine => Aminoacetaldehyde + CO2 + H+ + Sulfite + Succinate  (cytosol)
   Genes: DJ41_RS20200
   MetaNetX MNXR69939

6. FMN-dependent monooxygenase taurine
   Reduced FMN + O2 + Taurine => Aminoacetaldehyde + FMN + H2O + H+ + Sulfite  (cytosol)
   Genes: DJ41_RS09825
   MetaNetX MNXR82821

7. AMP,sulfite:thioredoxin-disulfide oxidoreductase(adenosine-5-phosphosulfate-forming), EC 1.8.4.10
   H2O + Phosphoadenosine phosphosulfate + Reduced thioredoxin => AMP + 2 H+ + phosphate + Sulfite + Oxidized thioredoxin  (cytosol)
   Genes: DJ41_RS13330 and DJ41_RS13330
   MetaNetX MNXR81713

8. Thioredoxin reductase (EC 1.8.1.9)
   H+ + NADPH + Oxidized thioredoxin <=> NADP+ + Reduced thioredoxin  (cytosol)
   Genes: DJ41_RS04860
   MetaNetX MNXR84310